One subsystem of AGORA2 Streptococcus agalactiae NEM316, a genome-scale metabolic model of Streptococcus agalactiae NEM316, version 2.01: 13 reactions and 5 genes.

reaction | equation | compartment | EC | gene rule | PMID
ATP phosphoribosyltransferase | ATP + 5-Phospho-alpha-D-ribose 1-diphosphate => Diphosphate + 1-(5-Phosphoribosyl)-ATP | cytosol | 2.4.2.17 | - | -
phosphoribosyl-ATP pyrophosphatase | H2O + 1-(5-Phosphoribosyl)-ATP => H+ + Diphosphate + 1-(5-Phosphoribosyl)-AMP | cytosol | 3.6.1.31 | - | -
phosphoribosyl-AMP cyclohydrolase | H2O + 1-(5-Phosphoribosyl)-AMP => 1-(5-Phosphoribosyl)-5-[(5-phosphoribosylamino)methylideneamino]imidazole-4-carboxamide | cytosol | 3.5.4.19 | - | -
1-(5-phosphoribosyl)-5-[(5-phosphoribosylamino)methylideneamino)imidazole-4-carboxamide isomerase | 1-(5-Phosphoribosyl)-5-[(5-phosphoribosylamino)methylideneamino]imidazole-4-carboxamide <=> 5-[(5-phospho-1-deoxyribulos-1-ylamino)methylideneamino]-1-(5-phosphoribosyl)imidazole-4-carboxamide | cytosol | 5.3.1.16 | - | -
Imidazole-glycerol-3-phosphate synthase | L-glutamine + 5-[(5-phospho-1-deoxyribulos-1-ylamino)methylideneamino]-1-(5-phosphoribosyl)imidazole-4-carboxamide => 5-Amino-1-(5-Phospho-D-ribosyl)imidazole-4-carboxamide + D-erythro-1-(Imidazol-4-yl)glycerol 3-phosphate + L-glutamate + H+ | cytosol | 2.4.2.- | - | -
imidazoleglycerol-phosphate dehydratase | D-erythro-1-(Imidazol-4-yl)glycerol 3-phosphate => H2O + 3-(Imidazol-4-yl)-2-oxopropyl phosphate | cytosol | 4.2.1.19 | - | -
Histidinol-phosphate aminotransferase (EC 2.6.1.9) | 2-Oxoglutarate + L-Histidinol phosphate <=> L-glutamate + 3-(Imidazol-4-yl)-2-oxopropyl phosphate | cytosol | 2.6.1.9 | - | -
formimidoylglutamase | N-Formimidoyl-L-glutamate + H2O + H+ => Formamide + L-glutamate | cytosol | 3.5.3.8 | GBS_RS00315 | -
histidinol-phosphatase | H2O + L-Histidinol phosphate => L-Histidinol + phosphate | cytosol | 3.1.3.15 | - | -
histidinol dehydrogenase | H2O + L-Histidinol + 2 NAD+ => 3 H+ + L-histidine + 2 NADH | cytosol | 1.1.1.23 | - | -
Histidine Decarboxylase | H+ + L-histidine => CO2 + Histamine | cytosol | 4.1.1.22, 4.1.1.28 | GBS_RS04300 or WP_000019267.1 | -
Imidazole Acetaldeyde Dehydrogenase | H2O + imidazole-4-acetaldehyde + NAD+ => 2 H+ + imidazol-4-ylacetate + NADH | cytosol | 1.2.1.3 | WP_000323650.1 | -
N-Formyl-L-aspartate amidohydrolase | H2O + N-Formyl-L-aspartate <=> L-aspartate + Formate | cytosol | - | GBS_RS08985 | -

Subsystem: Histidine metabolism